HMR_ecModel (SysBioChalmers/EnzymeConstrained_humanModels), a genome-scale metabolic model of an organism or community that the file does not name: subsystems with one or two reactions
The model file names no subsystems; reactions are grouped by the subsystem or pathway that their identifiers have in BiGG, VMH, KEGG or MetaCyc, so a group may be only a fragment of its pathway.

1. HMR_4362, EC 2.7.9.2
   ATP + H2O + pyruvate => AMP + PEP + Pi  (cytosol)
Subsystem: Glycolysis / Gluconeogenesis

1. Lactose: (Acceptor) 3-Oxidoreductase, EC 1.1.99.13
   lactose + NAD+ => 3-ketolactose + H+ + NADH  (extracellular)
2. (reversible), EC 1.1.99.13
   3-ketolactose + H+ + NADH => lactose + NAD+  (extracellular)
Subsystem: Galactose metabolism

1. HMR_0454, EC 2.7.1.28
   ATP + glyceraldehyde => ADP + GAP  (cytosol)
Subsystem: Fructose and Mannose metabolism

1. HMR_4403, EC 5.3.1.25
   6-deoxy-L-galactose => L-fuculose  (cytosol)
Subsystem: Fructose and mannose metabolism

1. HMR_8517, EC 4.2.3.3
   GAP => methylglyoxal + Pi  (cytosol)
Subsystem: Pyruvate metabolism

1. HMR_7709, EC 4.2.1.55
   (R)-3-hydroxybutanoyl-CoA => crotonyl-CoA + H2O  (mitochondria)
2. (reversible), EC 4.2.1.55
   crotonyl-CoA + H2O => (R)-3-hydroxybutanoyl-CoA  (mitochondria)
Subsystem: Butanoate metabolism

1. HMR_4250
   2-amino-3-carboxymuconate semialdehyde => H2O + quinolinate  (cytosol)
2. HMR_8565
   4-(2-aminophenyl)-2,4-dioxobutanoate => 4-hydroxy-2-quinolinecarboxylic acid + H2O  (cytosol)
Subsystem: Tryptophan metabolism

1. HMR_4078, EC 1.5.3.17
   H2O + O2 + spermine => 3-amino-propanal + H2O2 + spermidine  (cytosol)
2. HMR_7991
   H2O + O2 + spermidine => 1,3-diaminopropane + 4-aminobutanal + H2O2  (cytosol)
Subsystem: beta-Alanine metabolism

1. HMR_3476
   formyl-CoA + H2O => CoA + formate  (peroxisome)
2. HMR_3477
   formyl-CoA + H2O => CoA + formate  (cytosol)
Subsystem: Acyl-CoA hydrolysis

1. HMR 3056
   10 CoA + 10 H2O + 10 NAD+ + 10 O2 + tricosanoyl-CoA => 10 acetyl-CoA + 10 H+ + 10 H2O2 + 10 NADH + propanoyl-CoA  (peroxisome)
Subsystem: Beta oxidation of odd-chain fatty acids (peroxisomal)

1. HMR 3396
   (10Z)-heptadecenoyl-CoA + 7 CoA + 6 FAD + 7 H2O + 7 NAD+ => 7 acetyl-CoA + 6 FADH2 + 7 H+ + 7 NADH + propanoyl-CoA  (mitochondria)
2. HMR 3397
   9-heptadecenoyl-CoA + 7 CoA + 6 FAD + 7 H2O + 7 NAD+ => 7 acetyl-CoA + 6 FADH2 + 7 H+ + 7 NADH + propanoyl-CoA  (mitochondria)
Subsystem: Beta oxidation of odd-chain fatty acids (mitochondrial)

1. HMR_0858
   CMP-N-acetylneuraminate + GT1c => CMP + GQ1c  (cytosol)
Subsystem: Glycosphingolipid biosynthesis-ganglio series

1. HMR 0809, EC 2.4.1.-
   globoside + UDP-galactose => galactosylgloboside + UDP  (cytosol)
Subsystem: Glycosphingolipid biosynthesis-globo series

1. HMR 0835
   GM2 + GM2A => GM2A-GM2  (lysosome)
Subsystem: Glycosphingolipid metabolism

1. HMR_8381, EC 2.3.-.-
   6-(alpha-D-glucosaminyl)-1-phosphatidyl-1D-myo-inositol + palmitoyl-CoA => CoA + glucosaminyl-acylphosphatidylinositol  (cytosol)
2. HMR_7187, EC 2.3.-.-
   6-(alpha-D-glucosaminyl)-1-phosphatidyl-1D-myo-inositol + palmitoyl-CoA => CoA + glucosaminyl-acylphosphatidylinositol  (endoplasmic reticulum)
Subsystem: Glycosylphosphatidylinositol (GPI)-anchor biosynthesis

1. HMR_7468
   core 6 + H2O => N-acetylglucosamine + Tn-antigen  (lysosome)
Subsystem: Keratan sulfate degradation

1. HMR_4253
   ATP + nicotinate D-ribonucleoside => ADP + nicotinate ribonucleotide  (cytosol)
2. HMR_4259, EC 3.5.1.42
   H+ + H2O + nicotinamide D-ribonucleotide => NH3 + nicotinate ribonucleotide  (cytosol)
Subsystem: Nicotinate and nicotinamide metabolism

1. HMR_3972
   formaldehyde + THF => 5,10-methylene-THF + H2O  (cytosol)
Subsystem: Folate metabolism

1. HMR_7671, EC 3.4.-.-
   apoC-lys_btn + H2O => m00185c + biocytin  (cytosol)
2. HMR_7669
   m00185c + lysine => apoC-lys + H2O  (cytosol)
Subsystem: Biotin metabolism

1. HMR_8740
   5-methyl-THF + dihydrobiopterin => 5,10-methylene-THF + tetrahydrobiopterin  (cytosol)
Subsystem: Biopterin metabolism

1. HMR_6510, EC 1.5.1.38
   FAD + H+ + NADH => FADH2 + NAD+  (cytosol)
Subsystem: Riboflavin metabolism

1. HMR_8744
   H2O + thiamin-PP => Pi + thiamin-P  (mitochondria)
2. HMR_8748
   H2O + thiamin-P => Pi + thiamin  (cytosol)
Subsystem: Thiamine metabolism

1. HMR_8613
   2 aquacob(III)alamin + H+ + NADH => 2 cob(II)alamin + 2 H2O + NAD+  (cytosol)
Subsystem: Vitamin B12 metabolism

1. HMR 7182
   G00032 [Golgi apparatus] => G00032 [extracellular]
2. HMR 7330
   G00022 [Golgi apparatus] => G00022 [extracellular]
Subsystem: Transport, Golgi to extracellular

1. HMR 7432
   [protein]-L-serine [Golgi apparatus] => [protein]-L-serine [lysosome]
2. (reversible)
   [protein]-L-serine [lysosome] => [protein]-L-serine [Golgi apparatus]
Subsystem: Transport, Golgi to lysosome